Pyruvate metabolism in Saccharomyces cerevisiae S288C
Subsystem of The Consensus Genome-Scale Metabolic Model of Yeast (hongzhonglu/digital_cell_course), a genome-scale metabolic model of Saccharomyces cerevisiae S288C. It holds 14 reactions and 20 genes.

1. acetyl-CoA synthetase, EC 6.2.1.1
   acetate + ATP + CoA → acetyl-CoA + AMP + diphosphate  (cytoplasm)
   Genes: ACS1 [YAL054C] or ACS2 [YLR153C]
   Evidence: PMID 8910545

2. acetyl-CoA synthetase nuclear, EC 6.2.1.1
   acetate + ATP + CoA → acetyl-CoA + AMP + diphosphate  (nucleus)
   Genes: ACS2 [YLR153C]
   Evidence: PMID 16857587

3. homocitrate synthase, EC 2.3.3.14
   2-oxoglutarate + acetyl-CoA + H2O → CoA + H+ + homocitrate  (nucleus)
   Genes: LYS21 [YDL131W] or LYS20 [YDL182W]
   Note: MetaNetX ID curated (PR #220)

4. aldehyde dehydrogenase (acetylaldehyde, NADP), EC 1.2.1.5
   acetaldehyde + H2O + NADP(+) → acetate + 2 H+ + NADPH  (mitochondrion)
   Genes: ALD5 [YER073W] or ALD4 [YOR374W]
   Evidence: PMID 15256563

5. malic enzyme (NAD), EC 1.1.1.38
   (S)-malate + NAD → CO2 + NADH + pyruvate  (mitochondrion)
   Genes: MAE1 [YKL029C]
   Evidence: PMID 9603875, 15491864, 22851014

6. (R)-2-hydroxyglutarate:pyruvate oxidoreductase, EC 1.1.99.40
   pyruvate + 2-hydroxyglutarate → (R)-lactate + 2-oxoglutarate  (mitochondrion)
   Genes: DLD2 [YDL178W] or DLD3 [YEL071W]

7. homocitrate synthase, EC 2.3.3.14
   2-oxoglutarate + acetyl-CoA + H2O → CoA + H+ + homocitrate  (mitochondrion)
   Genes: LYS21 [YDL131W] or LYS20 [YDL182W]
   Note: MetaNetX ID curated (PR #220)

8. hydroxyacylglutathione hydrolase, EC 3.1.2.6
   (R)-S-lactoylglutathione + H2O → (R)-lactate + glutathione + H+  (cytoplasm)
   Genes: GLO2 [YDR272W]

9. (R)-lactate hydro-lyase, EC 4.2.1.130
   (R)-lactate + H+ ⇌ H2O + methylglyoxal  (cytoplasm)
   Genes: HSP31 [YDR533C] or SNO4 [YMR322C] or HSP33 [YOR391C] or HSP32 [YPL280W]
   Note: added after new annotation (PR #142)

10. L-lactaldehyde:NADP+ 1-oxidoreductase, EC 1.1.1.-, 1.1.1.21, 1.1.1.265, 1.1.1.283
   H+ + methylglyoxal + NADPH → (S)-lactaldehyde + NADP(+)  (cytoplasm)
   Genes: GRE3 [YHR104W] or GRE2 [YOL151W]
   Evidence: PMID 12722185

11. lactaldehyde dehydrogenase
   (S)-lactaldehyde + H2O + NAD → (S)-lactate + 2 H+ + NADH  (cytoplasm)
   Genes: GRE2 [YOL151W]
   Evidence: PMID 3908097

12. lactoylglutathione lyase, EC 4.4.1.5
   glutathione + methylglyoxal → (R)-S-lactoylglutathione  (cytoplasm)
   Genes: GLO1 [YML004C]

13. pyruvate carboxylase, EC 6.4.1.1
   ATP + bicarbonate + pyruvate → ADP + H+ + oxaloacetate + phosphate  (cytoplasm)
   Genes: PYC2 [YBR218C] or PYC1 [YGL062W]

14. oxaloacetate carboxy-lyase (pyruvate-forming), EC 4.1.3.17, 4.1.1.3
   H+ + oxaloacetate → CO2 + pyruvate  (cytoplasm)
   Genes: YER010C
   Note: added after new annotation (PR #142)

Genes: ACS1, ACS2, ALD5, ALD4, LYS21, LYS20, GLO2, GRE3, GRE2, GLO1, MAE1, PYC2, PYC1, YER010C, HSP31, SNO4, HSP33, HSP32, DLD2, DLD3